One subsystem of 1406431.0 (lanl/friendlyNets), a genome-scale metabolic model of Massilia sp. WF1: 10 reactions and 7 genes.
The model file names no subsystems; reactions are grouped by the subsystem or pathway that their identifiers have in BiGG, VMH, KEGG or MetaCyc, so a group may be only a fragment of its pathway.

1. rxn41452_c0, EC 2.1.1.197
   S-Adenosyl-L-methionine + Malonyl-acyl-carrierprotein- <-> S-Adenosyl-homocysteine + Malonyl-acp-methyl-ester  (cytosol)
   Genes: WP_229411120.1

2. 3-oxo-glutaryl-[acp] methyl ester synthase
   Malonyl-acp-methyl-ester + Malonyl-acyl-carrierprotein- <-> CO2 + ACP + 3-Ketoglutaryl-ACP-methyl-ester  (cytosol)
   Genes: WP_047826432.1

3. 3-oxo-glutaryl-[acp] methyl ester reductase, EC 1.1.1.100
   3-Ketoglutaryl-ACP-methyl-ester + NADPH + H+ <-> 3-Hydroxyglutaryl-ACP-methyl-ester + NADP  (cytosol)
   Genes: WP_047826433.1

4. RXN-11477, EC 4.2.1.59
   3-Hydroxyglutaryl-ACP-methyl-ester -> H2O + Enoylglutaryl-ACP-methyl-esters  (cytosol)
   Genes: WP_052233773.1

5. RXN-11478, EC 1.3.1.10
   Enoylglutaryl-ACP-methyl-esters + NADPH + H+ <-> Glutaryl-ACP-methyl-esters + NADP  (cytosol)
   Genes: WP_047825515.1

6. RXN-11479, EC 2.3.1.41
   Malonyl-acyl-carrierprotein- + Glutaryl-ACP-methyl-esters -> CO2 + ACP + 3-Ketopimeloyl-ACP-methyl-esters  (cytosol)

7. 3-oxo-pimeloyl-[acp] methyl ester reductase, EC 1.1.1.100
   3-Ketopimeloyl-ACP-methyl-esters + NADPH + H+ <-> NADP + 3-hydroxypimeloyl-ACP-methyl-esters  (cytosol)
   Genes: WP_047824794.1 or WP_047826433.1

8. RXN-11481, EC 4.2.1.59
   3-hydroxypimeloyl-ACP-methyl-esters -> H2O + Enoylpimeloyl-ACP-methyl-esters  (cytosol)
   Genes: WP_052233773.1

9. RXN-11482, EC 1.3.1.10
   Enoylpimeloyl-ACP-methyl-esters + NADPH + H+ <-> O-[S-(6-methoxycarbonylhexanoyl)pantetheine-4'-phosphoryl]-L-serine(1-) residue + NADP  (cytosol)
   Genes: WP_047825515.1

10. biotin synthase, EC 2.8.1.6
   2 S-Adenosyl-L-methionine + L-Cysteine + Dethiobiotin -> L-Alanine + 2 L-Methionine + BIOT + 2 5'-Deoxyadenosine  (cytosol)
   Genes: WP_229411277.1

Genes: WP_047826433.1, WP_047825515.1, WP_052233773.1, WP_047826432.1, WP_229411120.1, WP_047824794.1, WP_229411277.1

Subsystem: biotin biosynthesis I